One subsystem of m9-EX_glc__D_e:10.0-EX_gly_e:3.33Context_Model (extrevaro/e-merlin), a genome-scale metabolic model of Escherichia coli str. K-12 substr. MG1655: 87 reactions and 48 genes.
The model file names no subsystems; reactions are grouped by the subsystem or pathway that their identifiers have in BiGG, VMH, KEGG or MetaCyc, so a group may be only a fragment of its pathway.

1. 2',3'-cyclic-nucleotide phosphodiesterase (UMP) (periplasm), EC 3.1.4.16
   2',3'-Cyclic UMP + H2O => 3 UMP C9H11N2O9P + H+  (periplasm)
   Genes: cpdB

2. 3'-nucleotidase (UMP) (periplasm), EC 3.1.3.6
   3 UMP C9H11N2O9P + H2O => Phosphate + Uridine  (periplasm)
   Genes: cpdB

3. 2',3'-cyclic-nucleotide phosphodiesterase (CMP) (periplasm), EC 3.1.4.16
   2',3'-Cyclic CMP + H2O => 3 CMP C9H12N3O8P + H+  (periplasm)
   Genes: cpdB

4. 3'-nucleotidase (CMP) (periplasm), EC 3.1.3.6
   3 CMP C9H12N3O8P + H2O => Cytidine + Phosphate  (periplasm)
   Genes: cpdB

5. 2',3'-cyclic-nucleotide phosphodiesterase (AMP) (periplasm), EC 3.1.4.16
   2',3'-Cyclic AMP + H2O => 3 AMP C10H12N5O7P + H+  (periplasm)
   Genes: cpdB

6. 3'-nucleotidase (AMP) (periplasm), EC 3.1.3.6
   3 AMP C10H12N5O7P + H2O => Adenosine + Phosphate  (periplasm)
   Genes: cpdB

7. 2',3'-cyclic-nucleotide phosphodiesterase (GMP) (periplasm), EC 3.1.4.16
   2',3'-Cyclic GMP + H2O => Guanosine 3 phosphate C10H12N5O8P + H+  (periplasm)
   Genes: cpdB

8. 3'-nucleotidase (GMP) (periplasm), EC 3.1.3.6
   Guanosine 3 phosphate C10H12N5O8P + H2O => Guanosine + Phosphate  (periplasm)
   Genes: cpdB

9. Adenylate kinase, EC 2.7.4.3
   AMP C10H12N5O7P + ATP C10H12N5O13P3 <=> 2 ADP C10H12N5O10P2  (cytosol)
   Genes: adk

10. Ap4A hydrolase, EC 3.6.1.41
   P1,P4-Bis(5'-adenosyl) tetraphosphate + H2O => 2 ADP C10H12N5O10P2 + 2 H+  (cytosol)
   Genes: apaH

11. Ap5A hydrolase, EC 3.6.1.61
   P1,P5-Bis(5'-adenosyl) pentaphosphate + H2O => ADP C10H12N5O10P2 + ATP C10H12N5O13P3 + 2 H+  (cytosol)
   Genes: apaH

12. Cytosine deaminase, EC 3.5.4.1
   Cytosine + H2O + H+ => Ammonium + Uracil  (cytosol)
   Genes: codA

13. Deoxyuridine phosphorylase, EC 2.4.2.1, 2.4.2.2, 2.4.2.3
   Deoxyuridine + Phosphate <=> 2-Deoxy-D-ribose 1-phosphate + Uracil  (cytosol)
   Genes: deoA or deoD

14. Purine-nucleoside phosphorylase (Deoxyadenosine), EC 2.4.2.1
   Deoxyadenosine + Phosphate <=> 2-Deoxy-D-ribose 1-phosphate + Adenine  (cytosol)
   Genes: deoD

15. Purine-nucleoside phosphorylase (Deoxyguanosine), EC 2.4.2.1, 2.4.2.4
   Deoxyguanosine + Phosphate <=> 2-Deoxy-D-ribose 1-phosphate + Guanine  (cytosol)
   Genes: xapA or deoD

16. Purine-nucleoside phosphorylase (Deoxyinosine), EC 2.4.2.1, 2.4.2.4
   Deoxyinosine + Phosphate <=> 2-Deoxy-D-ribose 1-phosphate + Hypoxanthine  (cytosol)
   Genes: xapA or deoD

17. Thymidine phosphorylase, EC 2.4.2.2, 2.4.2.4
   Phosphate + Thymidine C10H14N2O5 <=> 2-Deoxy-D-ribose 1-phosphate + Thymine C5H6N2O2  (cytosol)
   Genes: deoA

18. Purine-nucleoside phosphorylase (Inosine), EC 2.4.2.1, 2.4.2.15
   Inosine + Phosphate <=> Hypoxanthine + Alpha-D-Ribose 1-phosphate  (cytosol)
   Genes: xapA or deoD

19. Pyrimidine-nucleoside phosphorylase (uracil), EC 2.4.2.2, 2.4.2.3
   Phosphate + Uridine <=> Alpha-D-Ribose 1-phosphate + Uracil  (cytosol)
   Genes: udp

20. Purine-nucleoside phosphorylase (Adenosine), EC 2.4.2.1
   Adenosine + Phosphate <=> Adenine + Alpha-D-Ribose 1-phosphate  (cytosol)
   Genes: deoD

21. Adenine deaminase, EC 3.5.4.2
   Adenine + H2O + H+ => Hypoxanthine + Ammonium  (cytosol)
   Genes: adeD

22. Adenine phosphoribosyltransferase, EC 2.4.2.7, 2.4.2.8
   Adenine + 5-Phospho-alpha-D-ribose 1-diphosphate => AMP C10H12N5O7P + Diphosphate  (cytosol)
   Genes: apt

23. Purine-nucleoside phosphorylase (Guanosine), EC 2.4.2.1, 2.4.2.15
   Guanosine + Phosphate <=> Guanine + Alpha-D-Ribose 1-phosphate  (cytosol)
   Genes: xapA or deoD

24. Pyrimidine oxygenase
   H+ + NADH + O2 + Uracil => NAD+ + Ureidoacrylate peracid  (cytosol)
   Genes: rutF and rutA

25. Peroxyureidoacrylate hydrolase, EC 3.5.1.110
   H2O + Ureidoacrylate peracid => Carbamate + H+ + Peroxyaminoacrylate  (cytosol)
   Genes: rutB

26. Peroxyaminoacrylate reductase
   NADH + Peroxyaminoacrylate => 3-Aminoacrylate + H2O + NAD+  (cytosol)
   Genes: rutC

27. 3-aminoacrylate hydrolase, EC 3.5.1.-
   3-Aminoacrylate + H2O + H+ => Malonate semialdehyde + Ammonium  (cytosol)
   Genes: rutD

28. Malonic semialdehyde reductase, EC 1.1.1.-, 1.1.1.298
   H+ + Malonate semialdehyde + NADPH => 3-Hydroxypropanoate + NADP+  (cytosol)
   Genes: rutE or ydfG

29. Uracil phosphoribosyltransferase, EC 2.4.2.9
   5-Phospho-alpha-D-ribose 1-diphosphate + Uracil => Diphosphate + UMP C9H11N2O9P  (cytosol)
   Genes: upp

30. 5'-nucleotidase (UMP), EC 3.1.3.5
   H2O + UMP C9H11N2O9P => Phosphate + Uridine  (cytosol)
   Genes: umpG or yjjG

31. Uridine kinase (GTP:Uridine), EC 2.7.1.48
   GTP C10H12N5O14P3 + Uridine => GDP C10H12N5O11P2 + H+ + UMP C9H11N2O9P  (cytosol)
   Genes: udk

32. UMP kinase, EC 2.7.4.14, 2.7.4.22, 2.7.4.4
   ATP C10H12N5O13P3 + UMP C9H11N2O9P <=> ADP C10H12N5O10P2 + UDP C9H11N2O12P2  (cytosol)
   Genes: pyrH or cmk

33. Nucleoside-diphosphate kinase (ATP:UDP), EC 2.7.4.6
   ATP C10H12N5O13P3 + UDP C9H11N2O12P2 <=> ADP C10H12N5O10P2 + UTP C9H11N2O15P3  (cytosol)
   Genes: adk or ndk

34. Ribonucleoside-triphosphate reductase (UTP) (flavodoxin)
   2 Flavodoxin reduced + 2 H+ + UTP C9H11N2O15P3 => DUTP C9H11N2O14P3 + 2 Flavodoxin semi oxidized + H2O  (cytosol)
   Genes: (fldA and nrdD) or (fldB and nrdD) or (fldA and fpr and nrdG and nrdD) or (fldB and fpr and nrdG and nrdD)

35. DUTP diphosphatase, EC 3.6.1.-, 3.6.1.23, 3.6.1.9
   DUTP C9H11N2O14P3 + H2O => DUMP C9H11N2O8P + H+ + Diphosphate  (cytosol)
   Genes: nudI or dut

36. 5'-nucleotidase (dUMP), EC 3.1.3.5, 3.1.3.89
   DUMP C9H11N2O8P + H2O => Deoxyuridine + Phosphate  (cytosol)
   Genes: yfbR or umpG or yjjG

37. Thymidylate synthase, EC 2.1.1.45
   DUMP C9H11N2O8P + 5,10-Methylenetetrahydrofolate => 7,8-Dihydrofolate + DTMP C10H13N2O8P  (cytosol)
   Genes: thyA

38. DTMP kinase, EC 2.7.4.12, 2.7.4.13, 2.7.4.9
   ATP C10H12N5O13P3 + DTMP C10H13N2O8P <=> ADP C10H12N5O10P2 + DTDP C10H13N2O11P2  (cytosol)
   Genes: tmk

39. Nucleoside-diphosphate kinase (ATP:dTDP), EC 2.7.4.6
   ATP C10H12N5O13P3 + DTDP C10H13N2O11P2 <=> ADP C10H12N5O10P2 + DTTP C10H13N2O14P3  (cytosol)
   Genes: adk or ndk

40. Nucleoside triphosphate pyrophosphorylase (dttp), EC 3.6.1.19, 3.6.1.9
   DTTP C10H13N2O14P3 + H2O => DTMP C10H13N2O8P + H+ + Diphosphate  (cytosol)
   Genes: nudI or mazG

41. 5'-nucleotidase (dTMP), EC 3.1.3.35, 3.1.3.5, 3.1.3.89
   DTMP C10H13N2O8P + H2O => Phosphate + Thymidine C10H14N2O5  (cytosol)
   Genes: yfbR or umpG or yjjG

42. Nucleoside-diphosphate kinase (ATP:dUDP), EC 2.7.4.6
   ATP C10H12N5O13P3 + DUDP C9H11N2O11P2 <=> ADP C10H12N5O10P2 + DUTP C9H11N2O14P3  (cytosol)
   Genes: adk or ndk

43. Gp4G hydrolase
   P1,P4-Bis(5'-guanosyl) tetraphosphate + H2O => 2 GDP C10H12N5O11P2 + 2 H+  (cytosol)
   Genes: apaH

44. Nucleoside-diphosphate kinase (ATP:dADP), EC 2.7.4.6
   ATP C10H12N5O13P3 + DADP C10H12N5O9P2 <=> ADP C10H12N5O10P2 + DATP C10H12N5O12P3  (cytosol)
   Genes: adk or ndk

45. Nucleoside triphosphate pyrophosphorylase (datp), EC 3.6.1.19, 3.6.1.9
   DATP C10H12N5O12P3 + H2O => DAMP C10H12N5O6P + H+ + Diphosphate  (cytosol)
   Genes: nudB or mazG

46. 5'-nucleotidase (dAMP), EC 3.1.3.5, 3.1.3.89
   DAMP C10H12N5O6P + H2O => Deoxyadenosine + Phosphate  (cytosol)
   Genes: yfbR or umpG

47. Nicotinate-nucleotide adenylyltransferase, EC 2.7.7.1, 2.7.7.18
   ATP C10H12N5O13P3 + H+ + Nicotinate D-ribonucleotide <=> Deamino-NAD+ + Diphosphate  (cytosol)
   Genes: nadD

48. Nucleoside-diphosphate kinase (ATP:GDP), EC 2.7.4.6
   ATP C10H12N5O13P3 + GDP C10H12N5O11P2 <=> ADP C10H12N5O10P2 + GTP C10H12N5O14P3  (cytosol)
   Genes: adk or ndk

49. Nucleoside-diphosphate kinase (ATP:dGDP), EC 2.7.4.6
   ATP C10H12N5O13P3 + DGDP C10H12N5O10P2 <=> ADP C10H12N5O10P2 + DGTP C10H12N5O13P3  (cytosol)
   Genes: adk or ndk

50. Nucleoside triphosphate tripolyhydrolase, EC 3.1.5.1
   DGTP C10H12N5O13P3 + H2O => Deoxyguanosine + Inorganic triphosphate  (cytosol)
   Genes: dgt

51. Nucleoside-triphosphatase (ITP), EC 3.6.1, 3.6.1.5
   H2O + ITP C10H11N4O14P3 => H+ + IDP C10H11N4O11P2 + Phosphate  (cytosol)
   Genes: rsgA or yjjX

52. Nucleoside-triphosphatase (dITP)
   DITP(4-) + H2O => DIDP; 2'-deoxyinosine-5'-diphosphate(3-) + H+ + Phosphate  (cytosol)
   Genes: yjjX

53. Nucleoside-triphosphatase (XTP), EC 3.6.1
   H2O + XTP => H+ + Phosphate + XDP  (cytosol)
   Genes: yjjX

54. 5'-nucleotidase (AMP), EC 3.1.3.5
   AMP C10H12N5O7P + H2O => Adenosine + Phosphate  (cytosol)
   Genes: umpG

55. Adenosine kinase, EC 2.7.1.20, 2.7.1.74
   Adenosine + ATP C10H12N5O13P3 => ADP C10H12N5O10P2 + AMP C10H12N5O7P + H+  (cytosol)
   Genes: adk

56. Nucleoside-triphosphatase (GTP), EC 3.6.1.15, 3.6.1.5, 3.6.5.1
   GTP C10H12N5O14P3 + H2O => GDP C10H12N5O11P2 + H+ + Phosphate  (cytosol)
   Genes: rsgA

57. Nucleoside-triphosphatase (GTP) (periplasm), EC 3.6.1.15, 3.6.1.5, 3.6.5.1
   GTP C10H12N5O14P3 + H2O => GDP C10H12N5O11P2 + H+ + Phosphate  (periplasm)
   Genes: appA

58. Nucleoside triphosphate pyrophosphorylase (ditp), EC 3.6.1.-, 3.6.1.66
   DITP(4-) + H2O => DIMP C10H12N4O7P + H+ + Diphosphate  (cytosol)
   Genes: rdgB

59. 5'-nucleotidase (dIMP)
   DIMP C10H12N4O7P + H2O => Deoxyinosine + Phosphate  (cytosol)
   Genes: yfbR or umpG

60. 5'-nucleotidase (dGMP), EC 3.1.3.5, 3.1.3.89
   DGMP C10H12N5O7P + H2O => Deoxyguanosine + Phosphate  (cytosol)
   Genes: yfbR or umpG

61. Nucleoside triphosphate pyrophosphorylase (xtp), EC 3.6.1.-, 3.6.1.66
   H2O + XTP => H+ + Diphosphate + Xanthosine 5'-phosphate  (cytosol)
   Genes: rdgB

62. 5'-nucleotidase (XMP), EC 3.1.3.5
   H2O + Xanthosine 5'-phosphate => Phosphate + Xanthosine  (cytosol)
   Genes: umpG

63. Xanthosine hydrolase, EC 3.2.2.1
   H2O + Xanthosine => D-Ribose + Xanthine  (cytosol)
   Genes: rihC

64. Nucleoside triphosphate pyrophosphorylase (itp), EC 3.6.1.-, 3.6.1.8, 3.6.1.9
   H2O + ITP C10H11N4O14P3 => H+ + IMP C10H11N4O8P + Diphosphate  (cytosol)
   Genes: rdgB

65. 5'-nucleotidase (IMP), EC 3.1.3.5, 3.1.3.99
   H2O + IMP C10H11N4O8P => Inosine + Phosphate  (cytosol)
   Genes: umpG

66. Inosine hydrolase, EC 3.2.2.1, 3.2.2.2, 3.2.2.8
   H2O + Inosine => Hypoxanthine + D-Ribose  (cytosol)
   Genes: rihC

67. Nucleoside triphosphate tripolyhydrolase
   GTP C10H12N5O14P3 + H2O => Guanosine + Inorganic triphosphate  (cytosol)
   Genes: dgt

68. 3',5'-cyclic-nucleotide phosphodiesterase, EC 3.1.4.17, 3.1.4.53
   CAMP C10H11N5O6P + H2O => AMP C10H12N5O7P + H+  (cytosol)
   Genes: dosP

69. 3',5'-cyclic-nucleotide phosphodiesterase, EC 3.1.4.17, 3.1.4.35
   3',5'-Cyclic GMP + H2O => GMP C10H12N5O8P + H+  (cytosol)
   Genes: dosP

70. Guanylate kinase (GMP:ATP), EC 2.7.4.8
   ATP C10H12N5O13P3 + GMP C10H12N5O8P <=> ADP C10H12N5O10P2 + GDP C10H12N5O11P2  (cytosol)
   Genes: gmk

71. 5'-nucleotidase (GMP), EC 3.1.3.5
   GMP C10H12N5O8P + H2O => Guanosine + Phosphate  (cytosol)
   Genes: umpG

72. Ribonucleoside-triphosphate reductase (ATP) (flavodoxin)
   ATP C10H12N5O13P3 + 2 Flavodoxin reduced + 2 H+ => DATP C10H12N5O12P3 + 2 Flavodoxin semi oxidized + H2O  (cytosol)
   Genes: (fldA and nrdD) or (fldB and nrdD) or (fldA and fpr and nrdG and nrdD) or (fldB and fpr and nrdG and nrdD)

73. Ribonucleoside-triphosphate reductase (GTP) (flavodoxin)
   2 Flavodoxin reduced + GTP C10H12N5O14P3 + 2 H+ => DGTP C10H12N5O13P3 + 2 Flavodoxin semi oxidized + H2O  (cytosol)
   Genes: (fldA and nrdD) or (fldB and nrdD) or (fldA and fpr and nrdG and nrdD) or (fldB and fpr and nrdG and nrdD)

74. Cytidine deaminase, EC 3.5.4.5
   Cytidine + H2O + H+ => Ammonium + Uridine  (cytosol)
   Genes: cdd

75. Cytidine kinase (GTP), EC 2.7.1.213, 2.7.1.48
   Cytidine + GTP C10H12N5O14P3 => CMP C9H12N3O8P + GDP C10H12N5O11P2 + H+  (cytosol)
   Genes: udk

76. Cytidylate kinase (CMP), EC 2.7.4.14, 2.7.4.25
   ATP C10H12N5O13P3 + CMP C9H12N3O8P <=> ADP C10H12N5O10P2 + CDP C9H12N3O11P2  (cytosol)
   Genes: cmk

77. Nucleoside-diphosphate kinase (ATP:CDP), EC 2.7.4.6
   ATP C10H12N5O13P3 + CDP C9H12N3O11P2 <=> ADP C10H12N5O10P2 + CTP C9H12N3O14P3  (cytosol)
   Genes: adk or ndk

78. Nucleoside-triphosphatase (CTP), EC 3.6.1.15, 3.6.1.5
   CTP C9H12N3O14P3 + H2O => CDP C9H12N3O11P2 + H+ + Phosphate  (cytosol)
   Genes: rsgA

79. Nucleoside triphosphate pyrophosphorylase (ctp), EC 3.6.1.65, 3.6.1.8, 3.6.1.9
   CTP C9H12N3O14P3 + H2O => CMP C9H12N3O8P + H+ + Diphosphate  (cytosol)
   Genes: nudG or mazG

80. 5'-nucleotidase (CMP), EC 3.1.3.5, 3.1.3.91
   CMP C9H12N3O8P + H2O => Cytidine + Phosphate  (cytosol)
   Genes: umpG

81. Ribonucleoside-triphosphate reductase (CTP) (flavodoxin)
   CTP C9H12N3O14P3 + 2 Flavodoxin reduced + 2 H+ => DCTP C9H12N3O13P3 + 2 Flavodoxin semi oxidized + H2O  (cytosol)
   Genes: (fldA and nrdD) or (fldB and nrdD) or (fldA and fpr and nrdG and nrdD) or (fldB and fpr and nrdG and nrdD)

82. DCTP deaminase, EC 3.5.4.13
   DCTP C9H12N3O13P3 + H2O + H+ => DUTP C9H11N2O14P3 + Ammonium  (cytosol)
   Genes: dcd

83. Nucleoside-diphosphate kinase (ATP:dCDP), EC 2.7.4.6
   ATP C10H12N5O13P3 + DCDP C9H12N3O10P2 <=> ADP C10H12N5O10P2 + DCTP C9H12N3O13P3  (cytosol)
   Genes: adk or ndk

84. Nucleoside triphosphate pyrophosphorylase (dctp), EC 3.6.1.12, 3.6.1.65, 3.6.1.9
   DCTP C9H12N3O13P3 + H2O => DCMP C9H12N3O7P + H+ + Diphosphate  (cytosol)
   Genes: nudG or nudI or mazG

85. Cytidylate kinase (dCMP), EC 2.7.4.13, 2.7.4.14, 2.7.4.25
   ATP C10H12N5O13P3 + DCMP C9H12N3O7P <=> ADP C10H12N5O10P2 + DCDP C9H12N3O10P2  (cytosol)
   Genes: cmk

86. 5'-nucleotidase (dCMP), EC 3.1.3.5, 3.1.3.89
   DCMP C9H12N3O7P + H2O => Deoxycytidine + Phosphate  (cytosol)
   Genes: yfbR or umpG

87. Deoxycytidine deaminase, EC 3.5.4.5
   Deoxycytidine + H2O + H+ => Deoxyuridine + Ammonium  (cytosol)
   Genes: cdd

Subsystem: Nucleotide Salvage Pathway